One subsystem of Path2Models BMID000000142728, a genome-scale metabolic model of Mycobacterium chubuense (strain NBB4): 23 reactions and 26 genes.
The model assigns no subsystems; reactions are grouped by the KEGG pathway of their KEGG reaction, so a group may be only a fragment of its pathway. Arrows are two-way because the pipeline did not curate directions.

- H(+) + phosphate + L-selenocysteinyl-tRNA(Sec) <-> selenophosphate + L-seryl-tRNA(Sec) in the intracellular. selenophosphate:L-seryl-tRNASec selenium transferase (EC 2.9.1.1), encoded by Mycch_5189.
- H(+) + ATP + L-serine + tRNA(Sec) <-> diphosphate(3-) + AMP + L-seryl-tRNA(Sec) in the intracellular. L-serine:tRNASec ligase (AMP-forming) (EC 6.1.1.11), encoded by Mycch_5007.
- ATP + L-glutamate + tRNA(Glu) <-> diphosphate(3-) + AMP + L-glutamyl-tRNA(Glu) in the intracellular. L-glutamate:tRNA(Glu) ligase (AMP-forming) (EC 6.1.1.17, 6.1.1.24), encoded by Mycch_1849 or Mycch_4898.
- H2O + ATP + L-glutamine zwitterion + L-glutamyl-tRNA(Glu) <-> 2 H(+) + ADP + L-glutamate + Gln-tRNA(Gln) + phosphate in the intracellular. Glu-tRNA(Gln):L-glutamine amido-ligase(ADP-forming) (EC 6.3.5.7), encoded by Mycch_1831 or Mycch_1832 or Mycch_1834.
- H2O + ATP + L-glutamine zwitterion + L-aspartyl-tRNA(Asn) <-> 2 H(+) + ADP + L-glutamate + Asn-tRNA(Asn) + phosphate in the intracellular. Asp-tRNA(Asn):L-glutamine amido-ligase (ADP-forming) (EC 6.3.5.6), encoded by Mycch_1831 or Mycch_1832 or Mycch_1834.
- H(+) + diphosphate(3-) + AMP + L-isoleucyl-tRNA(Ile) <-> L-isoleucine zwitterion + ATP + tRNA(Ile) in the intracellular. L-Isoleucine:tRNA(Ile) ligase (AMP-forming) (EC 6.1.1.5), encoded by Mycch_2492.
- H(+) + diphosphate(3-) + AMP + L-histidyl-tRNA(His) <-> L-histidine zwitterion + ATP + tRNA(His) in the intracellular. L-Histidine:tRNA(His) ligase (AMP-forming) (EC 6.1.1.21), encoded by Mycch_2319.
- H(+) + diphosphate(3-) + AMP + L-phenylalanyl-tRNA(Phe) <-> ATP + tRNA(Phe) + L-phenylalanine in the intracellular. L-Phenylalanine:tRNA(Ala) ligase (AMP-forming) (EC 6.1.1.20), encoded by Mycch_2607 or Mycch_2608.
- 2 H(+) + diphosphate(3-) + AMP + Arg-tRNA(Arg) <-> ATP + L-argininium(1+) + tRNA(Arg) in the intracellular. L-Arginine:tRNA(Arg) ligase (AMP-forming) (EC 6.1.1.19), encoded by Mycch_3791.
- H(+) + ATP + L-cysteine zwitterion + tRNA(Cys) <-> diphosphate(3-) + AMP + L-cysteinyl-tRNA(Cys) in the intracellular. L-Cysteine:tRNA(Cys) ligase (AMP-forming) (EC 6.1.1.16), encoded by Mycch_4691.
- H(+) + diphosphate(3-) + AMP + glycyl-tRNA(Gly) <-> glycine + ATP + tRNA(Gly) in the intracellular. glycine:tRNA(Gly) ligase (AMP-forming) (EC 6.1.1.14), encoded by Mycch_3344.
- ATP + L-aspartate(1-) + tRNA(Asp) <-> diphosphate(3-) + AMP + L-aspartyl-tRNA(Asn) in the intracellular. L-Aspartate:tRNA(Asp) ligase (AMP-forming) (EC 6.1.1.12, 6.1.1.23), encoded by Mycch_2345.
- H(+) + diphosphate(3-) + AMP + L-seryl-tRNA(Ser) <-> ATP + L-serine + tRNA(Ser) in the intracellular. L-Serine:tRNA(Ser) ligase (AMP-forming) (EC 6.1.1.11), encoded by Mycch_5007.
- H(+) + diphosphate(3-) + AMP + Met-tRNA(Met) <-> ATP + L-methionine zwitterion + tRNA(Met) in the intracellular. L-Methionine:tRNAMet ligase (AMP-forming) (EC 6.1.1.10), encoded by Mycch_4200.
- H(+) + diphosphate(3-) + AMP + L-valyl-tRNA(Val) <-> L-valine zwitterion + ATP + tRNA(Val) in the intracellular. L-Valine:tRNAVal ligase (AMP-forming) (EC 6.1.1.9), encoded by Mycch_3440.
- H(+) + diphosphate(3-) + AMP + Ala-tRNA(Ala) <-> ATP + L-alanine zwitterion + tRNA(Ala) in the intracellular. L-Alanine:tRNA(Ala) ligase (AMP-forming) (EC 6.1.1.7), encoded by Mycch_2378.
- H(+) + ATP + L-lysinium(1+) + MNXM95609 <-> diphosphate(3-) + AMP + L-lysyl-tRNA(Lys) in the intracellular. L-Lysine:tRNALys ligase (AMP-forming) (EC 6.1.1.6), encoded by Mycch_2596 or Mycch_4710.
- H(+) + diphosphate(3-) + AMP + Leu-tRNA(Leu) <-> L-leucine zwitterion + ATP + tRNA(Leu) in the intracellular. L-Leucine:tRNA(Leu) ligase (AMP-forming) (EC 6.1.1.4), encoded by Mycch_5305.
- H(+) + diphosphate(3-) + AMP + L-threonyl-tRNA(Thr) <-> L-threonine zwitterion + ATP + tRNA(Thr) in the intracellular. L-Threonine:tRNA(Thr) ligase (AMP-forming) (EC 6.1.1.3), encoded by Mycch_2285.
- H(+) + diphosphate(3-) + AMP + L-tryptophyl-tRNA(Trp) <-> ATP + tRNA(Trp) + L-tryptophan zwitterion in the intracellular. L-Tryptophan -tRNA(Trp) ligase (AMP-forming) (EC 6.1.1.2), encoded by Mycch_1163.
- H(+) + diphosphate(3-) + AMP + L-tyrosyl-tRNA(Tyr) <-> ATP + L-tyrosine zwitterion + tRNA(Tyr) in the intracellular. L-Tyrosine:tRNA(Tyr) ligase (AMP-forming) (EC 6.1.1.1), encoded by Mycch_2627.
- H(+) + diphosphate(3-) + AMP + L-prolyl-tRNA(Pro) <-> L-proline + ATP + tRNA(Pro) in the intracellular. L-proline:tRNA(Pro) ligase (AMP-forming) (EC 6.1.1.15), encoded by Mycch_2042.
- (6S)-5,6,7,8-tetrahydrofolate + N-formylmethionyl-tRNA(fMet) <-> 10-formyltetrahydrofolate(2-) + Met-tRNA(Met) in the intracellular. 10-Formyltetrahydrofolate:L-methionyl-tRNA N-formyltransferase (EC 2.1.2.9), encoded by Mycch_2411.

Subsystem: Aminoacyl-tRNA biosynthesis